Pathway: Tyrosine metabolism - Sphingobacterium sp. B29
KEGG pathway sphn00350
Organism: Sphingobacterium sp. B29 (Prokaryotes > Bacteria > Bacteroidota > Sphingobacterium)
Derived from the reference map by orthology, which does not show that the pathway is active here.
Class: Metabolism > Amino acid metabolism

Tyrosine degradation, tyrosine => homogentisate (module M00044, partly present):
Step 1: L-Tyrosine <=> 3-(4-Hydroxyphenyl)pyruvate. L-Tyrosine + 2-Oxoglutarate <=> 3-(4-Hydroxyphenyl)pyruvate + L-Glutamate (R00734, EC 2.6.1.1, 2.6.1.9). Catalysed by aspartate aminotransferase: BV902_16290, BV902_23835; histidinol-phosphate aminotransferase: BV902_04805.
Step 2: 3-(4-Hydroxyphenyl)pyruvate => Homogentisate. 3-(4-Hydroxyphenyl)pyruvate + Oxygen <=> Homogentisate + CO2 (R02521, EC 1.13.11.27). Catalysed by 4-hydroxyphenylpyruvate dioxygenase: BV902_10000.
Step 3: Homogentisate => 4-Maleylacetoacetate. Homogentisate + Oxygen <=> 4-Maleylacetoacetate (R02519, EC 1.13.11.5). Catalysed by homogentisate 1,2-dioxygenase: BV902_09995.
Step 4: 4-Maleylacetoacetate => 4-Fumarylacetoacetate. Reaction R03181. No gene is listed for this step.
Step 5: 4-Fumarylacetoacetate => Acetoacetate + Fumarate. Acetoacetate + Fumarate <=> 4-Fumarylacetoacetate + H2O (R01364, EC 3.7.1.2). Catalysed by fumarylacetoacetate (FAA) hydrolase: BV902_09990.

Further reactions:
* Succinate semialdehyde => Succinate. Succinate semialdehyde + NAD+ + H2O <=> Succinate + NADH + H+ (R00713, EC 1.2.1.16). Catalysed by succinate-semialdehyde dehydrogenase / glutarate-semialdehyde dehydrogenase: gabD (BV902_24530).
* Succinate semialdehyde => Succinate. Succinate semialdehyde + NADP+ + H2O <=> Succinate + NADPH + H+ (R00714, EC 1.2.1.16, 1.2.1.79). Catalysed by succinate-semialdehyde dehydrogenase / glutarate-semialdehyde dehydrogenase: gabD.
* 3,4-Dihydroxyphenylethyleneglycol <=> 3,4-Dihydroxymandelaldehyde. 3,4-Dihydroxyphenylethyleneglycol + NAD+ <=> 3,4-Dihydroxymandelaldehyde + NADH + H+ (R04880, EC 1.1.1.1). Catalysed by alcohol dehydrogenase, propanol-preferring: BV902_22040.
